One subsystem of bin21.mdl (vicru93/Community-scale-metabolic-modelling-in-AD), a genome-scale metabolic model of an organism or community that the file does not name: 10 reactions and 12 genes.
The model file names no subsystems; reactions are grouped by the subsystem or pathway that their identifiers have in BiGG, VMH, KEGG or MetaCyc, so a group may be only a fragment of its pathway.

- NADP + 5-10-Methylenetetrahydrofolate <=> NADPH + 5-10-Methenyltetrahydrofolate in the cytosol. 5,10-methylenetetrahydrofolate:NADP+ oxidoreductase (EC 1.5.1.5), encoded by bin21.fa_assembly.RAST.CDS.1329.
- H2O + 5-10-Methenyltetrahydrofolate <=> H+ + 10-Formyltetrahydrofolate in the cytosol. 5,10-Methenyltetrahydrofolate 5-hydrolase(decyclizing) (EC 3.5.4.9), encoded by bin21.fa_assembly.RAST.CDS.1329.
- NH3 + 5-10-Methenyltetrahydrofolate => 2 H+ + 5-Formiminotetrahydrofolate in the cytosol. 5-Formiminotetrahydrofolate ammonia-lyase (cyclizing) (EC 4.3.1.4), encoded by bin21.fa_assembly.RAST.CDS.1933.
- 2 H+ + Tetrahydrofolate + N-Formyl-GAR <=> H2O + 5-10-Methenyltetrahydrofolate + GAR in the cytosol. rxn03005 (EC 2.1.2.2), encoded by bin21.fa_assembly.RAST.CDS.485_mRNA and bin21.fa_assembly.RAST.CDS.485.
- H2O + 5-10-Methenyltetrahydrofolate <=> H+ + 5-Formyltetrahydrofolate in the cytosol. S-Aminomethyldihydrolipoylprotein:(6S)-tetrahydrofolate aminomethyltransferase (ammonia-forming) (EC 2.1.2.10), encoded by bin21.fa_assembly.RAST.CDS.565_mRNA and bin21.fa_assembly.RAST.CDS.565.
- ATP + 5-Formyltetrahydrofolate => ADP + Phosphate + 5-10-Methenyltetrahydrofolate in the cytosol. 5-Formyltetrahydrofolate cyclo-ligase (ADP-forming) (EC 6.3.3.2), encoded by bin21.fa_assembly.RAST.CDS.1724_mRNA and bin21.fa_assembly.RAST.CDS.1724.
- ATP + Formate + Tetrahydrofolate => ADP + Phosphate + 10-Formyltetrahydrofolate in the cytosol. Formate:tetrahydrofolate ligase (ADP-forming) (EC 6.3.4.3), encoded by bin21.fa_assembly.RAST.CDS.1088_mRNA and bin21.fa_assembly.RAST.CDS.1088.
- NADP + Tetrahydrofolate <=> NADPH + H+ + Dihydrofolate in the cytosol. 5,6,7,8-Tetrahydrofolate:NADP+ oxidoreductase (EC 1.5.1.3), encoded by bin21.fa_assembly.RAST.CDS.2232_mRNA and bin21.fa_assembly.RAST.CDS.2232.
- NADP + Dihydrofolate <=> NADPH + H+ + Folate in the cytosol. Dihydrofolate:NADP+ oxidoreductase (EC 1.5.1.3), encoded by bin21.fa_assembly.RAST.CDS.2232_mRNA and bin21.fa_assembly.RAST.CDS.2232.
- NADH + H+ + 5-10-Methylenetetrahydrofolate => NAD + 5-Methyltetrahydrofolate in the cytosol. 5-methyltetrahydrofolate:NAD+ oxidoreductase (EC 1.5.1.20), no gene assigned.

Genes: bin21.fa_assembly.RAST.CDS.1329, bin21.fa_assembly.RAST.CDS.1933, bin21.fa_assembly.RAST.CDS.1724_mRNA, bin21.fa_assembly.RAST.CDS.1724, bin21.fa_assembly.RAST.CDS.1088_mRNA, bin21.fa_assembly.RAST.CDS.1088, bin21.fa_assembly.RAST.CDS.485_mRNA, bin21.fa_assembly.RAST.CDS.485, bin21.fa_assembly.RAST.CDS.565_mRNA, bin21.fa_assembly.RAST.CDS.565, bin21.fa_assembly.RAST.CDS.2232_mRNA, bin21.fa_assembly.RAST.CDS.2232

Subsystem: One carbon pool by folate